One subsystem of Agrobacterium tumefaciens str. C58 (ModelSEED/ProjectNotebooks), a genome-scale metabolic model of Agrobacterium fabrum str. C58: 6 reactions and 6 genes.
The model file names no subsystems; reactions are grouped by the subsystem or pathway that their identifiers have in BiGG, VMH, KEGG or MetaCyc, so a group may be only a fragment of its pathway.

1. Undecaprenyl-diphosphate phosphohydrolase, EC 3.6.1.27
   H2O + Bactoprenyl diphosphate => H+ + Phosphate + Undecaprenylphosphate  (cytosol)
   Genes: peg_747 or peg_1588

2. UDPMurAc(oyl-L-Ala-D-gamma-Glu-L-Lys-D-Ala-D-Ala):undecaprenyl-, EC 2.7.8.13
   UDP-N-acetylmuramoyl-L-alanyl-D-glutamyl-6-carboxy-L-lysyl-D-alanyl- D-alanine + Undecaprenylphosphate <=> Undecaprenyl-diphospho-N-acetylmuramoyl-L-alanyl-D-glutamyl-meso-2-6-diaminopimeloyl-D-alanyl-D-alanine + UMP  (cytosol)
   Genes: peg_465

3. UDPMurAc(oyl-L-Ala-D-gamma-Glu-L-Lys-D-Ala-D-Ala):undecaprenyl-, EC 2.7.8.13
   UDPMurAc(oyl-L-Ala-D-gamma-Glu-L-Lys-D-Ala-D-Ala) + Undecaprenylphosphate <=> MurAc(oyl-L-Ala-D-gamma-Glu-L-Lys-D-Ala-D-Ala)-diphospho- undecaprenol + UMP  (cytosol)
   Genes: peg_465

4. UDP-N-acetylglucosamine-N-acetylmuramyl-(pentapeptide)pyrophosphoryl-undecaprenol N-acetylglucosamine transferase, EC 2.4.1.227
   UDP-N-acetylglucosamine + MurAc(oyl-L-Ala-D-gamma-Glu-L-Lys-D-Ala-D-Ala)-diphospho- undecaprenol <=> Undecaprenyl-diphospho-N-acetylmuramoyl-(N-acetylglucosamine)-L-alanyl-gamma-D-glutamyl-L-lysyl-D-alanyl-D-alanine + UDP  (cytosol)
   Genes: peg_462

5. Undecaprenyl-diphospho-N-acetylmuramoyl-(N-acetylglucosamine)-, EC 6.3.5.-
   NH3 + Undecaprenyl-diphospho-N-acetylmuramoyl-(N-acetylglucosamine)-L-alanyl-gamma-D-glutamyl-L-lysyl-D-alanyl-D-alanine + ATP => ADP + H+ + Undecaprenyl-diphospho-N-acetylmuramoyl-(N-acetylglucosamine)-L-alanyl-D-isoglutaminyl-L-lysyl-D-alanyl-D-alanine + Phosphate  (cytosol)
   Genes: peg_132 or peg_3804

6. UDP-N-acetylglucosamine-N-acetylmuramyl-(pentapeptide)pyrophosphoryl-undecaprenol N-acetylglucosamine transferase, EC 2.4.1.227
   Undecaprenyl-diphospho-N-acetylmuramoyl-L-alanyl-D-glutamyl-meso-2-6-diaminopimeloyl-D-alanyl-D-alanine + UDP-N-acetylglucosamine <=> UDP + Undecaprenyl-diphospho-N-acetylmuramoyl--N-acetylglucosamine-L-ala-D-glu-meso-2-6-diaminopimeloyl-D-ala-D-ala  (cytosol)
   Genes: peg_462

Subsystem: Peptidoglycan biosynthesis